Enterobacter_6 (cgj-tang/MAMBO_MCMC_run): Valine, leucine and isoleucine biosynthesis
Organism: an organism or community that the file does not name
10 reactions and 10 genes.
The model file names no subsystems; reactions are grouped by the subsystem or pathway that their identifiers have in BiGG, VMH, KEGG or MetaCyc, so a group may be only a fragment of its pathway.

- 2,3-Dihydroxy-3-methylvalerate -> H2O + 3MOP in the cytosol_0. 2 3 Dihydroxy 3 methylpentanoate hydro lyase (EC 4.2.1.9), encoded by kb|g.3092.peg.4316.
- NAD + 3-Isopropylmalate <-> NADH + H+ + 2-isopropyl-3-oxosuccinate in the cytosol_0. 3-Isopropylmalate:NAD+ oxidoreductase (EC 1.1.1.85), encoded by kb|g.3092.peg.566.
- H+ + 2-isopropyl-3-oxosuccinate -> CO2 + 4MOP in the cytosol_0. 2-Oxo-4-methyl-3-carboxypentanoate decarboxylation, encoded by unknown gene.
- NADP + 2,3-Dihydroxy-3-methylvalerate <-> NADPH + H+ + (R)-3-Hydroxy-3-methyl-2-oxopentanoate in the cytosol_0. 2 3 Dihydroxy 3 methylpentanoate NADP oxidoreductase (EC 1.1.1.86), encoded by kb|g.3092.peg.4727.
- 2-Aceto-2-hydroxybutanoate <-> (R)-3-Hydroxy-3-methyl-2-oxopentanoate in the cytosol_0. (S)-2-Aceto-2-hydroxybutanoate:NADP+ oxidoreductase (isomerizing) (EC 1.1.1.86, 5.4.99.3), encoded by kb|g.3092.peg.4727.
- Pyruvate + L-Valine <-> L-Alanine + 3-Methyl-2-oxobutanoate in the cytosol_0. L-Valine:pyruvate aminotransferase (EC 2.6.1.66), encoded by kb|g.3092.peg.4417.
- H2O + Acetyl-CoA + 3-Methyl-2-oxobutanoate -> CoA + H+ + 2-Isopropylmalate in the cytosol_0. 3-Carboxy-3-hydroxy-4-methylpentanoate 3-methyl-2-oxobutanoate-lyase (EC 2.3.3.13, 4.1.3.12), encoded by (kb|g.3092.peg.3787) or (kb|g.3092.peg.232).
- 2-Isopropylmalate <-> H2O + 2-Isopropylmaleate in the cytosol_0. 2-Isopropylmalate hydro-lyase (EC 4.2.1.33), encoded by ((kb|g.3092.peg.975) or (kb|g.3092.peg.3731)) or ((kb|g.3092.peg.3937) or (kb|g.3092.peg.476)).
- 3-Isopropylmalate <-> H2O + 2-Isopropylmaleate in the cytosol_0. 3-Isopropylmalate hydro-lyase (EC 4.2.1.33), encoded by ((kb|g.3092.peg.3937) or (kb|g.3092.peg.476)) and ((kb|g.3092.peg.975) or (kb|g.3092.peg.3731)).
- NADP + 2,3-Dihydroxy-isovalerate <-> NADPH + H+ + 2-Oxo-3-hydroxyisovalerate in the cytosol_0. 2 3 Dihydroxy 3 methylbutanoate NADP oxidoreductase (EC 1.1.1.86), encoded by kb|g.3092.peg.4727.